# Cardiolipin Biosynthesis CL(a-13:0/i-12:0/a-25:0/i-21:0) (SMP0045361, PW046267)

Organism: Homo sapiens
Category: Metabolite Pathway / Disease

## Summary
Cardiolipin (CL) is an important component of the inner mitochondrial membrane where it constitutes about 20% of the total lipid composition. It is essential for the optimal function of numerous enzymes that are involved in mitochondrial energy metabolism. (Wikipedia) Cardiolipin biosynthesis occurs mainly in the mitochondria, but there also exists an alternative synthesis route for CDP-diacylglycerol that takes place in the endoplasmic reticulum. This second route may supplement this pathway. All membrane-localized enzymes are coloured dark green in the image. First, dihydroxyacetone phosphate (or glycerone phosphate) from glycolysis is used by the cytosolic enzyme glycerol-3-phosphate dehydrogenase [NAD(+)] to synthesize sn-glycerol 3-phosphate. Second, the mitochondrial outer membrane enzyme glycerol-3-phosphate acyltransferase esterifies an acyl-group to the sn-1 position of sn-glycerol 3-phosphate to form 1-acyl-sn-glycerol 3-phosphate (lysophosphatidic acid or LPA). Third, the enzyme 1-acyl-sn-glycerol-3-phosphate acyltransferase converts LPA into phosphatidic acid (PA or 1,2-diacyl-sn-glycerol 3-phosphate) by esterifying an acyl-group to the sn-2 position of the glycerol backbone. PA is then transferred to the inner mitochondrial membrane to continue cardiolipin synthesis. Fourth, magnesium-dependent phosphatidate cytidylyltransferase catalyzes the conversion of PA into CDP-diacylglycerol. Fifth, CDP-diacylglycerol--glycerol-3-phosphate 3-phosphatidyltransferase synthesizes phosphatidylglycerophosphate (PGP). Sixth, phosphatidylglycerophosphatase and protein-tyrosine phosphatase dephosphorylates PGP to form phosphatidylglycerol (PG). Last, cardiolipin synthase catalyzes the synthesis of cardiolipin by transferring a phosphatidyl group from a second CDP-diacylglycerol to PG. It requires a divalent metal cation cofactor. Newly synthesized cardiolipins undergo remodeling, a process carried out by the enzyme tafazzin. A mutated tafazzin gene disrupts this post-synthetic remodeling and causes Barth syndrome (BTHS), an X-linked human disease (PMID: 16973164). BTHS patients seem to lack acyl specificity and consequently, many potential cardiolipin species can exist (PMID: 16226238).

## Proteins
Phosphatidate cytidylyltransferase 2 (CDS2, O95674); Cardiolipin synthase (CRLS1, Q9UJA2); CDP-diacylglycerol--glycerol-3-phosphate 3-phosphatidyltransferase, mitochondrial (PGS1, Q32NB8); Glycerol-3-phosphate acyltransferase 1, mitochondrial (GPAM, Q9HCL2); Glycerol-3-phosphate dehydrogenase [NAD(+)], cytoplasmic (GPD1, P21695); Phosphatidylglycerophosphatase and protein-tyrosine phosphatase 1 (PTPMT1, Q8WUK0); 1-acyl-sn-glycerol-3-phosphate acyltransferase epsilon (AGPAT5, Q9NUQ2)

## Metabolites
Anteisotridecanoyl-CoA; CDP-DG(a-13:0/i-12:0); CDP-DG(a-25:0/i-21:0); CL(a-13:0/i-12:0/a-25:0/i-21:0); Coenzyme A; Cytidine monophosphate; Cytidine triphosphate; Dihydroxyacetone phosphate; Glycerol 3-phosphate; Hydrogen Ion; Isododecanoyl-CoA; LPA(a-13:0/0:0); NAD; NADH; PA(a-13:0/i-12:0); PG(a-13:0/i-12:0); PGP(a-13:0/i-12:0); Phosphate; Pyrophosphate; Water

## Reactions
1. NADH + Dihydroxyacetone phosphate + Hydrogen Ion => NAD + Glycerol 3-phosphate; enzyme: Glycerol-3-phosphate dehydrogenase [NAD(+)], cytoplasmic (GPD1)
2. Anteisotridecanoyl-CoA + Glycerol 3-phosphate => Coenzyme A + LPA(a-13:0/0:0); enzyme: Glycerol-3-phosphate acyltransferase 1, mitochondrial (GPAM)
3. Isododecanoyl-CoA + LPA(a-13:0/0:0) => Coenzyme A + PA(a-13:0/i-12:0); enzyme: 1-acyl-sn-glycerol-3-phosphate acyltransferase epsilon (AGPAT5)
4. PA(a-13:0/i-12:0) + Cytidine triphosphate => CDP-DG(a-13:0/i-12:0) + Pyrophosphate; enzyme: Phosphatidate cytidylyltransferase 2 (CDS2); EC 2.7.7.41
5. CDP-DG(a-13:0/i-12:0) + Glycerol 3-phosphate => Cytidine monophosphate + PGP(a-13:0/i-12:0); enzyme: CDP-diacylglycerol--glycerol-3-phosphate 3-phosphatidyltransferase, mitochondrial (PGS1); EC 2.7.8.5
6. Water + PGP(a-13:0/i-12:0) => PG(a-13:0/i-12:0) + Phosphate; enzyme: Phosphatidylglycerophosphatase and protein-tyrosine phosphatase 1 (PTPMT1)
7. PG(a-13:0/i-12:0) + CDP-DG(a-25:0/i-21:0) => CL(a-13:0/i-12:0/a-25:0/i-21:0) + Cytidine monophosphate; enzyme: Cardiolipin synthase (CRLS1)

## Linked pathways
Glycolysis via Dihydroxyacetone phosphate

## References
PMID 16678169, PMID 21173190, PMID 22409430, PMID 18238778, PMID 16460752, PMID 24549054, PMID 7772607, PMID 14702039, PMID 17974005